Biosynthesis of nucleotide sugars - Rhodoferax sp. BAB1
KEGG pathway rhob01250
Organism: Rhodoferax sp. BAB1 (Prokaryotes > Bacteria > Betaproteobacteria > Rhodoferax)
Projected from a reference pathway through KEGG orthologs, so not all of it need apply to this organism.
Only part of this genome's gene assignments is listed here.
Class: Pathway map

UDP-MurNAc biosynthesis, Fru-6P => UDP-MurNAc (module M00995, complete in this genome)
Step 1: D-Fructose 6-phosphate => D-Glucosamine 6-phosphate. L-Glutamine + D-Fructose 6-phosphate <=> L-Glutamate + D-Glucosamine 6-phosphate (R00768, EC 2.6.1.16). Catalysed by glutamine---fructose-6-phosphate transaminase (isomerizing): glmS (HTY51_00815).
Step 2: D-Glucosamine 6-phosphate => alpha-D-Glucosamine 1-phosphate. alpha-D-Glucosamine 1-phosphate <=> D-Glucosamine 6-phosphate (R02060, EC 5.4.2.10). Catalysed by phosphoglucosamine mutase: glmM (HTY51_05825).
Step 3: alpha-D-Glucosamine 1-phosphate => N-Acetyl-alpha-D-glucosamine 1-phosphate. Acetyl-CoA + alpha-D-Glucosamine 1-phosphate <=> CoA + N-Acetyl-alpha-D-glucosamine 1-phosphate (R05332, EC 2.3.1.157). Catalysed by bifunctional UDP-N-acetylglucosamine pyrophosphorylase / glucosamine-1-phosphate N-acetyltransferase: glmU (HTY51_00800).
Step 4: N-Acetyl-alpha-D-glucosamine 1-phosphate => UDP-N-acetyl-alpha-D-glucosamine. UTP + N-Acetyl-alpha-D-glucosamine 1-phosphate <=> Diphosphate + UDP-N-acetyl-alpha-D-glucosamine (R00416, EC 2.7.7.23). Catalysed by bifunctional UDP-N-acetylglucosamine pyrophosphorylase / glucosamine-1-phosphate N-acetyltransferase: glmU.
Step 5: UDP-N-acetyl-alpha-D-glucosamine => UDP-N-acetyl-3-(1-carboxyvinyl)-D-glucosamine. Phosphoenolpyruvate + UDP-N-acetyl-alpha-D-glucosamine <=> UDP-N-acetyl-3-(1-carboxyvinyl)-D-glucosamine + Orthophosphate (R00660, EC 2.5.1.7). Catalysed by UDP-N-acetylglucosamine 1-carboxyvinyltransferase: murA (HTY51_13520).
Step 6: UDP-N-acetyl-3-(1-carboxyvinyl)-D-glucosamine => UDP-N-acetylmuramate. UDP-N-acetylmuramate + NAD+ <=> UDP-N-acetyl-3-(1-carboxyvinyl)-D-glucosamine + NADH + H+ (R03191, EC 1.3.1.98). Catalysed by UDP-N-acetylmuramate dehydrogenase: murB (HTY51_11900). Alternatively: UDP-N-acetylmuramate + NADP+ <=> UDP-N-acetyl-3-(1-carboxyvinyl)-D-glucosamine + NADPH + H+ (R03192, EC 1.3.1.98). Catalysed by UDP-N-acetylmuramate dehydrogenase: murB.

dTDP-L-Rha biosynthesis, Glc-1P => dTDP-L-Rha (module M00793, complete in this genome)
Step 1: D-Glucose 1-phosphate => dTDP-glucose. dTTP + D-Glucose 1-phosphate <=> Diphosphate + dTDP-glucose (R02328, EC 2.7.7.24). Catalysed by glucose-1-phosphate thymidylyltransferase: rfbA (HTY51_14475).
Step 2: dTDP-glucose => dTDP-4-oxo-6-deoxy-D-glucose. dTDP-glucose <=> dTDP-4-oxo-6-deoxy-D-glucose + H2O (R06513, EC 4.2.1.46). Catalysed by dTDP-glucose 4,6-dehydratase: rfbB (HTY51_14485).
Step 3: dTDP-4-oxo-6-deoxy-D-glucose <=> dTDP-4-dehydro-beta-L-rhamnose (R06514, EC 5.1.3.13). Catalysed by dTDP-4-dehydrorhamnose 3,5-epimerase: rfbC (HTY51_14470), HTY51_18365.
Step 4: dTDP-4-dehydro-beta-L-rhamnose => dTDP-L-rhamnose. dTDP-L-rhamnose + NADP+ <=> dTDP-4-dehydro-beta-L-rhamnose + NADPH + H+ (R02777, EC 1.1.1.133). Catalysed by dTDP-4-dehydrorhamnose reductase: rfbD (HTY51_14480).

UDP-MurNAc biosynthesis, anhMurNAc => UDP-MurNAc (module M00996, complete in this genome)
Step 1: 1,6-Anhydro-N-acetyl-beta-muramate => N-Acetylmuramic acid 6-phosphate. ATP + 1,6-Anhydro-N-acetyl-beta-muramate + H2O <=> ADP + N-Acetylmuramic acid 6-phosphate (R12755, EC 2.7.1.170). Catalysed by anhydro-N-acetylmuramic acid kinase: HTY51_00395.
Step 2: N-Acetylmuramic acid 6-phosphate => N-Acetylmuramate. N-Acetylmuramic acid 6-phosphate + H2O <=> N-Acetylmuramate + Orthophosphate (R11785, EC 3.1.3.105). Catalysed by N-acetyl-D-muramate 6-phosphate phosphatase: HTY51_04785.
Step 3: N-Acetylmuramate => N-Acetylmuramic acid alpha-1-phosphate. N-Acetylmuramate + ATP <=> N-Acetylmuramic acid alpha-1-phosphate + ADP (R11024, EC 2.7.1.221). Catalysed by N-acetylmuramate 1-kinase: HTY51_16805.
Step 4: N-Acetylmuramic acid alpha-1-phosphate => UDP-N-acetylmuramate. N-Acetylmuramic acid alpha-1-phosphate + UTP <=> UDP-N-acetylmuramate + Diphosphate (R11025, EC 2.7.7.99). Catalysed by N-acetyl-alpha-D-muramate 1-phosphate uridylyltransferase: HTY51_16895.

ADP-LDmanHep biosynthesis, sedoheptulose-7P => ADP-LDmanHep (module M00064, complete in this genome)
Step 1: Sedoheptulose 7-phosphate => D-glycero-beta-D-manno-Heptose 7-phosphate. Reaction R05645.
Step 2: D-glycero-beta-D-manno-Heptose 7-phosphate => D-glycero-beta-D-manno-Heptose 1,7-bisphosphate. ATP + D-glycero-beta-D-manno-Heptose 7-phosphate <=> ADP + D-glycero-beta-D-manno-Heptose 1,7-bisphosphate (R05646, EC 2.7.1.167). Catalysed by D-glycero-beta-D-manno-heptose-7-phosphate kinase: rfaE1 (HTY51_04725).
Step 3: D-glycero-beta-D-manno-Heptose 1,7-bisphosphate => D-glycero-beta-D-manno-Heptose 1-phosphate. D-glycero-beta-D-manno-Heptose 1,7-bisphosphate + H2O <=> D-glycero-beta-D-manno-Heptose 1-phosphate + Orthophosphate (R05647, EC 3.1.3.82). Catalysed by D-glycero-D-manno-heptose 1,7-bisphosphate phosphatase: gmhB (HTY51_00155).
Step 4: D-glycero-beta-D-manno-Heptose 1-phosphate => ADP-D-glycero-beta-D-manno-heptose. Reaction R05644.
Step 5: ADP-D-glycero-beta-D-manno-heptose <=> ADP-L-glycero-beta-D-manno-heptose (R05176, EC 5.1.3.20). Catalysed by ADP-L-glycero-D-manno-heptose 6-epimerase: rfaD (HTY51_04720).

GDP-Man biosynthesis, Fru-6P => GDP-Man (module M01000, complete in this genome)
Step 1: D-Fructose 6-phosphate <=> D-Mannose 6-phosphate. D-Mannose 6-phosphate <=> D-Fructose 6-phosphate (R00772, EC 5.3.1.8). Catalysed by mannose-1-phosphate guanylyltransferase / mannose-6-phosphate isomerase: HTY51_14465.
Step 2: D-Mannose 6-phosphate <=> D-Mannose 1-phosphate (R01818, EC 5.4.2.8). Catalysed by phosphomannomutase: HTY51_02395.
Step 3: D-Mannose 1-phosphate => GDP-mannose. GTP + D-Mannose 1-phosphate <=> Diphosphate + GDP-mannose (R00885, EC 2.7.7.13). Catalysed by mannose-1-phosphate guanylyltransferase / mannose-6-phosphate isomerase: HTY51_14465.

CMP-KDO biosynthesis, ribulose-5P => CMP-KDO (module M00063, complete in this genome)
Step 1: D-Ribulose 5-phosphate => D-Arabinose 5-phosphate. Reaction R01530.
Step 2: D-Arabinose 5-phosphate => 3-Deoxy-D-manno-octulosonate 8-phosphate. 3-Deoxy-D-manno-octulosonate 8-phosphate + Orthophosphate <=> Phosphoenolpyruvate + D-Arabinose 5-phosphate + H2O (R03254, EC 2.5.1.55). Catalysed by 2-dehydro-3-deoxyphosphooctonate aldolase (KDO 8-P synthase): kdsA (HTY51_10375).
Step 3: 3-Deoxy-D-manno-octulosonate 8-phosphate => 3-Deoxy-D-manno-octulosonate. Reaction R03350.
Step 4: 3-Deoxy-D-manno-octulosonate => CMP-3-deoxy-D-manno-octulosonate. CTP + 3-Deoxy-D-manno-octulosonate <=> Diphosphate + CMP-3-deoxy-D-manno-octulosonate (R03351, EC 2.7.7.38). Catalysed by 3-deoxy-manno-octulosonate cytidylyltransferase (CMP-KDO synthetase): kdsB (HTY51_09455).

CDP-Abe biosynthesis, Glc-1P => CDP-Abe (module M01030, partly present)
Step 1: D-Glucose 1-phosphate => CDP-glucose. CTP + D-Glucose 1-phosphate <=> Diphosphate + CDP-glucose (R00956, EC 2.7.7.33). Catalysed by glucose-1-phosphate cytidylyltransferase: rfbF (HTY51_18355).
Step 2: CDP-glucose => CDP-4-dehydro-6-deoxy-D-glucose. CDP-glucose <=> CDP-4-dehydro-6-deoxy-D-glucose + H2O (R02426, EC 4.2.1.45). Catalysed by CDP-glucose 4,6-dehydratase: rfbG (HTY51_18360).
Step 3: CDP-4-dehydro-6-deoxy-D-glucose => CDP-4-dehydro-3,6-dideoxy-D-glucose. Reaction R03391 or R03392.
Step 4: CDP-4-dehydro-3,6-dideoxy-D-glucose => CDP-abequose. Reaction R08711.

Further reactions
- GDP-mannose => GDP-4-dehydro-6-deoxy-D-mannose. GDP-mannose <=> GDP-4-dehydro-6-deoxy-D-mannose + H2O (R00888, EC 4.2.1.47). Catalysed by GDPmannose 4,6-dehydratase: gmd (HTY51_14460).
- D-glycero-alpha-D-manno-Heptose 1,7-bisphosphate => D-glycero-alpha-D-manno-Heptose 1-phosphate. D-glycero-alpha-D-manno-Heptose 1,7-bisphosphate + H2O <=> D-glycero-alpha-D-manno-Heptose 1-phosphate + Orthophosphate (R09771, EC 3.1.3.83). Catalysed by D-glycero-D-manno-heptose 1,7-bisphosphate phosphatase: gmhB.
- D-Glucose 1-phosphate => UDP-glucose. UTP + D-Glucose 1-phosphate <=> Diphosphate + UDP-glucose (R00289, EC 2.7.7.9). Catalysed by UTP--glucose-1-phosphate uridylyltransferase: galU (HTY51_11495).
- UDP-glucose => UDP-glucuronate. UDP-glucose + H2O + 2 NAD+ <=> UDP-glucuronate + 2 NADH + 2 H+ (R00286, EC 1.1.1.22). Catalysed by UDPglucose 6-dehydrogenase: HTY51_05895.
- 2,4-Diacetamido-2,4,6-trideoxy-D-mannopyranose => N,N'-Diacetyllegionaminate. 2,4-Diacetamido-2,4,6-trideoxy-D-mannopyranose + Phosphoenolpyruvate + H2O <=> N,N'-Diacetyllegionaminate + Orthophosphate (R10304, EC 2.5.1.101). Catalysed by N,N'-diacetyllegionaminate synthase: neuB (HTY51_14425).
- UDP-glucose <=> UDP-alpha-D-galactose (R00291, EC 5.1.3.2). Catalysed by UDP-glucose 4-epimerase: HTY51_10840.
- alpha-D-Glucose 6-phosphate <=> D-Fructose 6-phosphate (R13199, EC 5.3.1.9). Catalysed by glucose-6-phosphate isomerase: pgi (HTY51_13755).
- N-Acetyl-D-glucosamine => N-Acetyl-alpha-D-glucosamine 1-phosphate. N-Acetyl-D-glucosamine + ATP <=> N-Acetyl-alpha-D-glucosamine 1-phosphate + ADP (R08968, EC 2.7.1.162, 2.7.1.-). Catalysed by N-acetylmuramate 1-kinase: HTY51_16805.

Modules complete in this genome
- CMP-KDO biosynthesis, ribulose-5P => CMP-KDO (M00063)
- ADP-LDmanHep biosynthesis, sedoheptulose-7P => ADP-LDmanHep (M00064)
- dTDP-L-Rha biosynthesis, Glc-1P => dTDP-L-Rha (M00793)
- UDP-GlcNAc biosynthesis, prokaryotes, Fru-6P => UDP-GlcNAc (M00909)
- UDP-MurNAc biosynthesis, Fru-6P => UDP-MurNAc (M00995)
- UDP-MurNAc biosynthesis, anhMurNAc => UDP-MurNAc (M00996)
- GDP-Man biosynthesis, Fru-6P => GDP-Man (M01000)
